Transport of unknown mechanism in an organism or community that the file does not name
Subsystem of SRR9222445.asm1 (Gibbons-Lab/2021_microbiome_course_data), a genome-scale metabolic model of an organism or community that the file does not name. It holds 7 reactions and 1 gene.
The model file names no subsystems; reactions are grouped by the subsystem or pathway that their identifiers have in BiGG, VMH, KEGG or MetaCyc, so a group may be only a fragment of its pathway.

reaction | equation | compartment | EC | gene rule | PMID
Acetamide transport, extracellular | Acetamide [extracellular space] → Acetamide [cytosol] | several | - | - | -
Release of biotin across the basolatral membrane | Biotin [cytosol] ⇌ Biotin [extracellular space] | several | - | - | -
DHPt | 4,5-dihydroxy-2,3-pentanedione [cytosol] → 4,5-dihydroxy-2,3-pentanedione [extracellular space] | several | - | - | -
HAMt | Hydroxylamine [extracellular space] → Hydroxylamine [cytosol] | several | - | - | -
IBTOLt | Isobutanol [cytosol] → Isobutanol [extracellular space] | several | - | - | -
ICAPt | Isocaproate [cytosol] → Isocaproate [extracellular space] | several | - | - | -
Inorganic phosphate exchange, diffusion | Phosphate [cytosol] → Phosphate [extracellular space] | several | - | k141_830_34 | -